One subsystem of Latilactobacillus_curvatus_ELA214061__testmultiplegenomes.RAST.fbamodel (TheMEMOLab/SalmonMicrobialGenomeAtlas_SMGA), a genome-scale metabolic model of Latilactobacillus curvatus: 8 reactions and 6 genes.
The model file names no subsystems; reactions are grouped by the subsystem or pathway that their identifiers have in BiGG, VMH, KEGG or MetaCyc, so a group may be only a fragment of its pathway.

1. UDP N acetylmuramoyl L alanyl D glutamate L lysine gamma ligase ADP forming, EC 6.3.2.7
   ATP + L-Lysine + UDP-N-acetylmuramoyl-L-alanyl-D-glutamate → ADP + Phosphate + H+ + UDP-N-acetylmuramoyl-L-alanyl-D-glutamyl-L-lysine  (cytosol_0)
   Genes: Latilactobacillus_curvatus_ELA214061__testmultiplegenomes.RAST.CDS.753

2. UDP-N-acetylmuramoyl-L-alanyl-D-glutamyl-L-lysine:alanyl-D-alanine, EC 6.3.2.10
   ATP + Ala-Ala + UDP-N-acetylmuramoyl-L-alanyl-gamma-D-glutamyl-L-lysine → ADP + Phosphate + H+ + UDPMurAc(oyl-L-Ala-D-gamma-Glu-L-Lys-D-Ala-D-Ala)  (cytosol_0)
   Genes: Latilactobacillus_curvatus_ELA214061__testmultiplegenomes.RAST.CDS.483

3. UDPMurAcoyl L Ala D gamma Glu L Lys D Ala D Ala undecaprenyl phosphate phospho N acetylmuramoyl pentapeptide transferase, EC 2.7.8.13
   Undecaprenylphosphate + UDPMurAc(oyl-L-Ala-D-gamma-Glu-L-Lys-D-Ala-D-Ala) ⇌ UMP + MurAc(oyl-L-Ala-D-gamma-Glu-L-Lys-D-Ala-D-Ala)-diphospho- undecaprenol  (cytosol_0)
   Genes: Latilactobacillus_curvatus_ELA214061__testmultiplegenomes.RAST.CDS.31

4. UDP N acetylmuramoyl L alanyl gamma D glutamyl meso 2 6 diaminopimeloyl D alanyl D alanine undecaprenyl phosphate phospho N acetylmuramoyl pentapeptide transferase, EC 2.7.8.13
   Undecaprenylphosphate + UDP-N-acetylmuramoyl-L-alanyl-D-glutamyl-6-carboxy-L-lysyl-D-alanyl- D-alanine ⇌ UMP + Undecaprenyl-diphospho-N-acetylmuramoyl-L-alanyl-D-glutamyl-meso-2-6-diaminopimeloyl-D-alanyl-D-alanine  (cytosol_0)
   Genes: Latilactobacillus_curvatus_ELA214061__testmultiplegenomes.RAST.CDS.31

5. UDP N acetyl D glucosamine undecaprenyl diphospho N acetylmuramoyl L alanyl gamma D glutamyl meso 2 6 diaminopimeloyl D alanyl D alanine 4 beta N acetylglucosaminlytransferase, EC 2.4.1.227
   UDP-N-acetylglucosamine + Undecaprenyl-diphospho-N-acetylmuramoyl-L-alanyl-D-glutamyl-meso-2-6-diaminopimeloyl-D-alanyl-D-alanine ⇌ UDP + Undecaprenyl-diphospho-N-acetylmuramoyl--N-acetylglucosamine-L-ala-D-glu-meso-2-6-diaminopimeloyl-D-ala-D-ala  (cytosol_0)
   Genes: Latilactobacillus_curvatus_ELA214061__testmultiplegenomes.RAST.CDS.29

6. UDP N acetyl D glucosamine N acetyl alpha D muramyloyl L Ala gamma D Glu L Lys D Ala D Ala diphosphoundecaprenol 4 beta N acetylglucosaminlytransferase, EC 2.4.1.227
   UDP-N-acetylglucosamine + MurAc(oyl-L-Ala-D-gamma-Glu-L-Lys-D-Ala-D-Ala)-diphospho- undecaprenol ⇌ UDP + Undecaprenyl-diphospho-N-acetylmuramoyl-(N-acetylglucosamine)-L-alanyl-gamma-D-glutamyl-L-lysyl-D-alanyl-D-alanine  (cytosol_0)
   Genes: Latilactobacillus_curvatus_ELA214061__testmultiplegenomes.RAST.CDS.29

7. Undecaprenyl diphospho N acetylmuramoyl N acetylglucosamine L alanyl gamma D glutamyl L lysyl D alanyl D alanine ammonia ligase ADP forming, EC 6.3.5.-
   ATP + NH3 + Undecaprenyl-diphospho-N-acetylmuramoyl-(N-acetylglucosamine)-L-alanyl-gamma-D-glutamyl-L-lysyl-D-alanyl-D-alanine → ADP + Phosphate + H+ + Undecaprenyl-diphospho-N-acetylmuramoyl-(N-acetylglucosamine)-L-alanyl-D-isoglutaminyl-L-lysyl-D-alanyl-D-alanine  (cytosol_0)
   Genes: Latilactobacillus_curvatus_ELA214061__testmultiplegenomes.RAST.CDS.586

8. Undecaprenyl-diphosphate phosphohydrolase, EC 3.6.1.27
   H2O + Bactoprenyl diphosphate → Phosphate + 2 H+ + Undecaprenylphosphate  (cytosol_0)
   Genes: Latilactobacillus_curvatus_ELA214061__testmultiplegenomes.RAST.CDS.1507

Genes: Latilactobacillus_curvatus_ELA214061__testmultiplegenomes.RAST.CDS.29, Latilactobacillus_curvatus_ELA214061__testmultiplegenomes.RAST.CDS.31, Latilactobacillus_curvatus_ELA214061__testmultiplegenomes.RAST.CDS.753, Latilactobacillus_curvatus_ELA214061__testmultiplegenomes.RAST.CDS.586, Latilactobacillus_curvatus_ELA214061__testmultiplegenomes.RAST.CDS.483, Latilactobacillus_curvatus_ELA214061__testmultiplegenomes.RAST.CDS.1507

Subsystem: Peptidoglycan biosynthesis